methylerythritol phosphate pathway I in an organism or community that the file does not name
Subsystem of MAG9 (Sahak212/metabolic_models), a genome-scale metabolic model of an organism or community that the file does not name. It holds 13 reactions and 5 genes.

1. CTP: 2-C-Methyl-D-erythritol 4-phosphate cytidylyltransferase (rxn03907_c0), EC 2.7.7.60
   CTP + 2-C-methyl-D-erythritol4-phosphate ⇌ PPi + 4--cytidine5-diphospho-2-C-methyl-D-erythritol  (cytosol)
   Genes: contig_156_pilon_pilon_66162_67094

2. ATP:4-(Cytidine 5'-diphospho)-2-C-methyl-D-erythritol 2-phosphotransferase (rxn03908_c0), EC 2.7.1.148
   ATP + 4--cytidine5-diphospho-2-C-methyl-D-erythritol → H+ + ADP + 2-phospho-4--cytidine5-diphospho-2-C-methyl-D-erythritol  (cytosol)

3. 2-Phospho-4-(cytidine 5'-diphospho)-2-C-methyl-D-erythritol CMP-lyase (cyclizing) (rxn03910_c0), EC 4.6.1.12
   2-phospho-4--cytidine5-diphospho-2-C-methyl-D-erythritol → CMP + 2-C-methyl-D-erythritol2-4-cyclodiphosphate  (cytosol)
   Genes: contig_156_pilon_pilon_66162_67094

4. 2C-methyl-D-erythritol 2,4 cyclodiphosphate dehydratase (rxn05293_c0), EC 1.17.7.3
   H+ + NADH + 2-C-methyl-D-erythritol2-4-cyclodiphosphate → H2O + NAD + 1-Hydroxy-2-methyl-2-butenyl 4-diphosphate  (cytosol)
   Genes: contig_201_pilon_pilon_661563_662603

5. isopentenyl-diphosphate:NAD(P)+ oxidoreductase (rxn04113_c0), EC 1.17.7.4, 1.17.1.2
   H+ + NADPH + 1-Hydroxy-2-methyl-2-butenyl 4-diphosphate → H2O + NADP + Isopentenyldiphosphate  (cytosol)
   Genes: contig_201_pilon_pilon_892882_892079

6. Isopentenyl-diphosphate delta3-delta2-isomerase (rxn00830_c0), EC 5.3.3.2
   Isopentenyldiphosphate ⇌ DMAPP  (cytosol)

7. 1-hydroxy-2-methyl-2-(E)-butenyl 4-diphosphate reductase (dmpp) (rxn08352_c0), EC 1.17.7.4, 1.17.1.2
   H2O + NAD + DMAPP → H+ + NADH + 1-Hydroxy-2-methyl-2-butenyl 4-diphosphate  (cytosol)
   Genes: contig_201_pilon_pilon_892882_892079

8. dimethyallyl diphosphate:NADP+ oxidoreductase (rxn04996_c0), EC 1.17.7.4, 1.17.1.2
   H+ + NADPH + 1-Hydroxy-2-methyl-2-butenyl 4-diphosphate → H2O + NADP + DMAPP  (cytosol)
   Genes: contig_201_pilon_pilon_892882_892079

9. isopentenyl-diphosphate:NAD+ oxidoreductase (rxn08756_c0), EC 1.17.7.4, 1.17.1.2
   H+ + NADH + 1-Hydroxy-2-methyl-2-butenyl 4-diphosphate → H2O + NAD + Isopentenyldiphosphate  (cytosol)
   Genes: contig_201_pilon_pilon_892882_892079

10. (E)-4-hydroxy-3-methylbut-2-enyl-diphosphate synthase (rxn26477_c0), EC 1.17.7.3
   2 H+ + 2-C-methyl-D-erythritol2-4-cyclodiphosphate + 2 Reducedferredoxin → H2O + 1-Hydroxy-2-methyl-2-butenyl 4-diphosphate + 2 Oxidizedferredoxin  (cytosol)
   Genes: contig_201_pilon_pilon_661563_662603

11. 1-Deoxy-D-xylulose-5-phosphate pyruvate-lyase (carboxylating) (rxn03909_c0), EC 2.2.1.7, 4.1.3.37
   H+ + Pyruvate + Glyceraldehyde3-phosphate → CO2 + 1-deoxy-D-xylulose5-phosphate  (cytosol)
   Genes: contig_201_pilon_pilon_954838_952988

12. 1-Deoxy-D-xylulose-5-phosphate isomeroreductase (rxn03958_c0), EC 1.1.1.267
   NADP + 2-C-methyl-D-erythritol4-phosphate ⇌ H+ + NADPH + 1-deoxy-D-xylulose5-phosphate  (cytosol)
   Genes: contig_201_pilon_pilon_659361_660500

13. Isopentenyl phosphate isomerase (rxn13773_c0), EC 5.3.3.2
   Isopentenyl phosphate ⇌ DMAP  (cytosol)